Pathway: 2-Oxocarboxylic acid metabolism - Aeromonas sp. ASNIH5
KEGG pathway aes01210
Organism: Aeromonas sp. ASNIH5 (Prokaryotes > Bacteria > other Gammaproteobacteria > Aeromonas)
Projected from a reference pathway through KEGG orthologs, so not all of it need apply to this organism.
Only part of this genome's gene assignments is listed here.
Class: Pathway map

Valine/isoleucine biosynthesis, pyruvate => valine / 2-oxobutanoate => isoleucine (module M00019, complete in this genome):
1. Pyruvate => (S)-2-Acetolactate. (S)-2-Acetolactate + CO2 <=> 2 Pyruvate (R00226, EC 2.2.1.6). Catalysed by acetolactate synthase I/II/III large subunit: C2U30_13370, C2U30_18895; acetolactate synthase I/III small subunit: C2U30_18905; acetolactate synthase II small subunit: C2U30_13365.
2. (S)-2-Acetolactate => 3-Hydroxy-3-methyl-2-oxobutanoic acid. Reaction R05071.
3. 3-Hydroxy-3-methyl-2-oxobutanoic acid => (R)-2,3-Dihydroxy-3-methylbutanoate. Reaction R04440.
4. (R)-2,3-Dihydroxy-3-methylbutanoate => 3-Methyl-2-oxobutanoic acid. (R)-2,3-Dihydroxy-3-methylbutanoate <=> 3-Methyl-2-oxobutanoic acid + H2O (R04441, EC 4.2.1.9). Catalysed by dihydroxy-acid dehydratase: C2U30_13355.
5. 3-Methyl-2-oxobutanoic acid <=> L-Valine. L-Valine + 2-Oxoglutarate <=> 3-Methyl-2-oxobutanoic acid + L-Glutamate (R01214, EC 2.6.1.42). Catalysed by branched-chain amino acid aminotransferase: C2U30_13360.
6. New starting compound: 2-Oxobutanoate => (S)-2-Aceto-2-hydroxybutanoate. Pyruvate + 2-Oxobutanoate <=> (S)-2-Aceto-2-hydroxybutanoate + CO2 (R08648, EC 2.2.1.6). Catalysed by acetolactate synthase I/II/III large subunit: C2U30_13370, C2U30_18895; acetolactate synthase I/III small subunit: C2U30_18905; acetolactate synthase II small subunit: C2U30_13365.
7. (S)-2-Aceto-2-hydroxybutanoate => (R)-3-Hydroxy-3-methyl-2-oxopentanoate. Reaction R05069.
8. (R)-3-Hydroxy-3-methyl-2-oxopentanoate => (R)-2,3-Dihydroxy-3-methylpentanoate. Reaction R05068.
9. (R)-2,3-Dihydroxy-3-methylpentanoate => (S)-3-Methyl-2-oxopentanoic acid. (R)-2,3-Dihydroxy-3-methylpentanoate <=> (S)-3-Methyl-2-oxopentanoic acid + H2O (R05070, EC 4.2.1.9). Catalysed by dihydroxy-acid dehydratase: C2U30_13355.
10. (S)-3-Methyl-2-oxopentanoic acid <=> L-Isoleucine. L-Isoleucine + 2-Oxoglutarate <=> (S)-3-Methyl-2-oxopentanoic acid + L-Glutamate (R02199, EC 2.6.1.42). Catalysed by branched-chain amino acid aminotransferase: C2U30_13360.

Citrate cycle, first carbon oxidation, oxaloacetate => 2-oxoglutarate (module M00010, complete in this genome):
1. Oxaloacetate + Acetyl-CoA => Citrate. Citrate + CoA <=> Acetyl-CoA + H2O + Oxaloacetate (R00351, EC 2.3.3.1). Catalysed by citrate synthase: gltA (C2U30_04420).
2. Citrate => Isocitrate. Citrate <=> cis-Aconitate + H2O (R01325, EC 4.2.1.3). Catalysed by aconitate hydratase 2 / 2-methylisocitrate dehydratase: acnB (C2U30_17040). Then: Isocitrate <=> cis-Aconitate + H2O (R01900, EC 4.2.1.3). Catalysed by aconitate hydratase 2 / 2-methylisocitrate dehydratase: acnB. Alternatively: Citrate <=> Isocitrate (R01324, EC 4.2.1.3). Catalysed by aconitate hydratase 2 / 2-methylisocitrate dehydratase: acnB.
3. Isocitrate => 2-Oxoglutarate. Reaction R01899 then R00268 or R00267 or R00709.

Leucine biosynthesis, 2-oxoisovalerate => 2-oxoisocaproate (module M00432, complete in this genome):
1. 3-Methyl-2-oxobutanoic acid + Acetyl-CoA => alpha-Isopropylmalate. alpha-Isopropylmalate + CoA <=> Acetyl-CoA + 3-Methyl-2-oxobutanoic acid + H2O (R01213, EC 2.3.3.13). Catalysed by 2-isopropylmalate synthase: leuA (C2U30_00570), C2U30_18870.
2. alpha-Isopropylmalate => (2R,3S)-3-Isopropylmalate. alpha-Isopropylmalate <=> 2-Isopropylmaleate + H2O (R03968, EC 4.2.1.33). Catalysed by 3-isopropylmalate/(R)-2-methylmalate dehydratase large subunit: leuC (C2U30_18860); 3-isopropylmalate/(R)-2-methylmalate dehydratase small subunit: leuD (C2U30_18855). Then: (2R,3S)-3-Isopropylmalate <=> 2-Isopropylmaleate + H2O (R04001, EC 4.2.1.33). Catalysed by 3-isopropylmalate/(R)-2-methylmalate dehydratase large subunit: leuC; 3-isopropylmalate/(R)-2-methylmalate dehydratase small subunit: leuD.
3. (2R,3S)-3-Isopropylmalate => 4-Methyl-2-oxopentanoate. (2R,3S)-3-Isopropylmalate + NAD+ <=> (2S)-2-Isopropyl-3-oxosuccinate + NADH + H+ (R04426, EC 1.1.1.85). Catalysed by 3-isopropylmalate dehydrogenase: leuB (C2U30_18865). Then: 4-Methyl-2-oxopentanoate + CO2 <=> (2S)-2-Isopropyl-3-oxosuccinate (R01652). Non-enzymatic.

Ornithine biosynthesis, glutamate => ornithine (module M00028, complete in this genome):
1. L-Glutamate => N-Acetyl-L-glutamate. Reaction R00259.
2. N-Acetyl-L-glutamate => N-Acetyl-L-glutamate 5-phosphate. ATP + N-Acetyl-L-glutamate <=> ADP + N-Acetyl-L-glutamate 5-phosphate (R02649, EC 2.7.2.8). Catalysed by acetylglutamate kinase: argB (C2U30_10820).
3. N-Acetyl-L-glutamate 5-phosphate => N-Acetyl-L-glutamate 5-semialdehyde. Reaction R03443.
4. N-Acetyl-L-glutamate 5-semialdehyde => N-Acetylornithine. N-Acetylornithine + 2-Oxoglutarate <=> N-Acetyl-L-glutamate 5-semialdehyde + L-Glutamate (R02283, EC 2.6.1.11). Catalysed by acetylornithine/N-succinyldiaminopimelate aminotransferase: C2U30_07865.
5. N-Acetylornithine => L-Ornithine. N-Acetylornithine + H2O <=> Acetate + L-Ornithine (R00669, EC 3.5.1.16). Catalysed by acetylornithine deacetylase: C2U30_10830.

Pyruvate oxidation, pyruvate => acetyl-CoA (module M00307, complete in this genome):
1. Pyruvate + Thiamin diphosphate => 2-(alpha-Hydroxyethyl)thiamine diphosphate. Pyruvate + Thiamin diphosphate <=> 2-(alpha-Hydroxyethyl)thiamine diphosphate + CO2 (R00014, EC 1.2.4.1, 2.2.1.6). Catalysed by pyruvate dehydrogenase E1 component: aceE (C2U30_17005); acetolactate synthase I/II/III large subunit: C2U30_13370, C2U30_18895; acetolactate synthase I/III small subunit: C2U30_18905; acetolactate synthase II small subunit: C2U30_13365.
2. 2-(alpha-Hydroxyethyl)thiamine diphosphate + Enzyme N6-(lipoyl)lysine <=> [Dihydrolipoyllysine-residue acetyltransferase] S-acetyldihydrolipoyllysine + Thiamin diphosphate (R03270, EC 1.2.4.1). Catalysed by pyruvate dehydrogenase E1 component: aceE.
3. [Dihydrolipoyllysine-residue acetyltransferase] S-acetyldihydrolipoyllysine => Acetyl-CoA + Enzyme N6-(dihydrolipoyl)lysine. Acetyl-CoA + Enzyme N6-(dihydrolipoyl)lysine <=> CoA + [Dihydrolipoyllysine-residue acetyltransferase] S-acetyldihydrolipoyllysine (R02569, EC 2.3.1.12). Catalysed by pyruvate dehydrogenase E2 component (dihydrolipoyllysine-residue acetyltransferase): aceF (C2U30_17010).
Alternative to steps 1-3: Pyruvate => Acetyl-CoA. Pyruvate + CoA + NAD+ <=> Acetyl-CoA + CO2 + NADH + H+ (R00209, EC 1.2.1.104). Catalysed by pyruvate dehydrogenase E1 component: aceE; dihydrolipoyl dehydrogenase: lpdA (C2U30_17015); pyruvate dehydrogenase E2 component (dihydrolipoyllysine-residue acetyltransferase): aceF. Alternatively: 2 Reduced ferredoxin + Acetyl-CoA + CO2 + 2 H+ <=> 2 Oxidized ferredoxin + Pyruvate + CoA (R01196, EC 1.2.7.1). Catalysed by pyruvate-ferredoxin/flavodoxin oxidoreductase: nifJ (C2U30_06540). Alternatively: Pyruvate + CoA + Oxidized flavodoxin <=> Acetyl-CoA + CO2 + Reduced flavodoxin (R10866, EC 1.2.8.1). Catalysed by pyruvate-ferredoxin/flavodoxin oxidoreductase: nifJ.
4. Enzyme N6-(dihydrolipoyl)lysine => Enzyme N6-(lipoyl)lysine. Enzyme N6-(dihydrolipoyl)lysine + NAD+ <=> Enzyme N6-(lipoyl)lysine + NADH + H+ (R07618, EC 1.8.1.4). Catalysed by dihydrolipoyl dehydrogenase: lpdA.

Isoleucine biosynthesis, pyruvate => 2-oxobutanoate (module M00535, partly present):
1. Pyruvate => (R)-2-Methylmalate. Reaction R07399.
2. (R)-2-Methylmalate => 2-Methylmaleate. (R)-2-Methylmalate <=> 2-Methylmaleate + H2O (R03896, EC 4.2.1.35). Catalysed by 3-isopropylmalate/(R)-2-methylmalate dehydratase large subunit: leuC; 3-isopropylmalate/(R)-2-methylmalate dehydratase small subunit: leuD.
3. 2-Methylmaleate => D-erythro-3-Methylmalate. 2-Methylmaleate + H2O <=> D-erythro-3-Methylmalate (R03898, EC 4.2.1.35). Catalysed by 3-isopropylmalate/(R)-2-methylmalate dehydratase large subunit: leuC; 3-isopropylmalate/(R)-2-methylmalate dehydratase small subunit: leuD.
4. D-erythro-3-Methylmalate => 2-Oxobutanoate. 2-Oxobutanoate + CO2 + NADH + H+ <=> D-erythro-3-Methylmalate + NAD+ (R00994, EC 1.1.1.85). Catalysed by 3-isopropylmalate dehydrogenase: leuB.

Further reactions:
2-Oxoglutarate <=> L-Glutamate. L-Alanine + 2-Oxoglutarate <=> Pyruvate + L-Glutamate (R00258, EC 2.6.1.2). Catalysed by alanine-synthesizing transaminase: C2U30_05330.
Links 2-Oxoglutarate + L-Phenylalanine and L-Glutamate + Phenylpyruvate. L-Phenylalanine + 2-Oxoglutarate <=> Phenylpyruvate + L-Glutamate (R00694, EC 2.6.1.1). Catalysed by aspartate aminotransferase: C2U30_00240.
Links 2-Oxoglutarate + L-Tyrosine and L-Glutamate + 3-(4-Hydroxyphenyl)pyruvate. L-Tyrosine + 2-Oxoglutarate <=> 3-(4-Hydroxyphenyl)pyruvate + L-Glutamate (R00734, EC 2.6.1.1). Catalysed by aspartate aminotransferase: C2U30_00240.
2-Oxoglutarate => Succinyl-CoA. 2-Oxoglutarate + CoA + NAD+ <=> Succinyl-CoA + CO2 + NADH + H+ (R08549, EC 1.2.1.105). Catalysed by dihydrolipoyl dehydrogenase: lpdA; 2-oxoglutarate dehydrogenase E2 component (dihydrolipoamide succinyltransferase): C2U30_04390.
2-Oxoadipate => Glutaryl-CoA. 2-Oxoadipate + CoA + NAD+ <=> Glutaryl-CoA + CO2 + NADH + H+ (R01933, EC 1.2.1.-). Catalysed by dihydrolipoyl dehydrogenase: lpdA; 2-oxoglutarate dehydrogenase E2 component (dihydrolipoamide succinyltransferase): C2U30_04390.
3-Methyl-2-oxobutanoic acid => 2-Methylpropanoyl-CoA. 3-Methyl-2-oxobutanoic acid + CoA + NAD+ <=> 2-Methylpropanoyl-CoA + CO2 + NADH + H+ (R01210, EC 1.2.1.25). Catalysed by 2-oxoisovalerate dehydrogenase E1 component subunit alpha: pdhA (C2U30_22280); 2-oxoisovalerate dehydrogenase E1 component subunit beta: C2U30_22285; dihydrolipoyl dehydrogenase: lpdA; 2-oxoisovalerate dehydrogenase E2 component (dihydrolipoyl transacylase): C2U30_22290.
2-Oxobutanoate <=> (S)-2-Aminobutanoate. (S)-2-Aminobutanoate + 2-Oxoglutarate <=> 2-Oxobutanoate + L-Glutamate (R10991, EC 2.6.1.42). Catalysed by branched-chain amino acid aminotransferase: C2U30_13360.
(S)-3-Methyl-2-oxopentanoic acid => (S)-2-Methylbutanoyl-CoA. (S)-3-Methyl-2-oxopentanoic acid + CoA + NAD+ <=> (S)-2-Methylbutanoyl-CoA + CO2 + NADH + H+ (R03171, EC 1.2.1.25). Catalysed by 2-oxoisovalerate dehydrogenase E1 component subunit alpha: pdhA; 2-oxoisovalerate dehydrogenase E1 component subunit beta: C2U30_22285; dihydrolipoyl dehydrogenase: lpdA; 2-oxoisovalerate dehydrogenase E2 component (dihydrolipoyl transacylase): C2U30_22290.
Oxaloacetate <=> L-Aspartate. L-Aspartate + 2-Oxoglutarate <=> Oxaloacetate + L-Glutamate (R00355, EC 2.6.1.1). Catalysed by aspartate aminotransferase: C2U30_00240.
alpha-Isopropylmalate => (2R,3S)-3-Isopropylmalate. (2R,3S)-3-Isopropylmalate <=> alpha-Isopropylmalate (R10170, EC 4.2.1.33). Catalysed by 3-isopropylmalate/(R)-2-methylmalate dehydratase large subunit: leuC; 3-isopropylmalate/(R)-2-methylmalate dehydratase small subunit: leuD.
(2R,3S)-3-Isopropylmalate => 4-Methyl-2-oxopentanoate. (2R,3S)-3-Isopropylmalate + NAD+ <=> 4-Methyl-2-oxopentanoate + CO2 + NADH + H+ (R10052, EC 1.1.1.85). Catalysed by 3-isopropylmalate dehydrogenase: leuB.
4-Methyl-2-oxopentanoate <=> L-Leucine. L-Leucine + 2-Oxoglutarate <=> 4-Methyl-2-oxopentanoate + L-Glutamate (R01090, EC 2.6.1.42). Catalysed by branched-chain amino acid aminotransferase: C2U30_13360.
4-Methyl-2-oxopentanoate => 3-Methylbutanoyl-CoA. 4-Methyl-2-oxopentanoate + CoA + NAD+ <=> 3-Methylbutanoyl-CoA + CO2 + NADH + H+ (R01651, EC 1.2.1.25). Catalysed by 2-oxoisovalerate dehydrogenase E1 component subunit alpha: pdhA; 2-oxoisovalerate dehydrogenase E1 component subunit beta: C2U30_22285; dihydrolipoyl dehydrogenase: lpdA; 2-oxoisovalerate dehydrogenase E2 component (dihydrolipoyl transacylase): C2U30_22290.
2-(2'-Methylthio)ethylmalic acid <=> 3-(2'-Methylthio)ethylmalic acid (R08620, EC 4.2.1.170). Catalysed by 3-isopropylmalate/(R)-2-methylmalate dehydratase large subunit: leuC.
Links 2-Oxo-5-methylthiopentanoic acid and Homomethionine. 2-Oxo-5-methylthiopentanoic acid + L-Amino acid <=> Homomethionine + 2-Oxo acid (R08622, EC 2.6.1.-). Catalysed by branched-chain amino acid aminotransferase: C2U30_13360.
2-(3'-Methylthio)propylmalic acid <=> 3-(3'-Methylthio)propylmalic acid (R08624, EC 4.2.1.170). Catalysed by 3-isopropylmalate/(R)-2-methylmalate dehydratase large subunit: leuC.
Links 2-Oxo-6-methylthiohexanoic acid and Dihomomethionine. 2-Oxo-6-methylthiohexanoic acid + L-Amino acid <=> Dihomomethionine + 2-Oxo acid (R08626, EC 2.6.1.-). Catalysed by branched-chain amino acid aminotransferase: C2U30_13360.
2-(4'-Methylthio)butylmalic acid <=> 3-(4'-Methylthio)butylmalic acid (R08628, EC 4.2.1.170). Catalysed by 3-isopropylmalate/(R)-2-methylmalate dehydratase large subunit: leuC.
2-(5'-Methylthio)pentylmalic acid <=> 3-(5'-Methylthio)pentylmalic acid (R08634, EC 4.2.1.170). Catalysed by 3-isopropylmalate/(R)-2-methylmalate dehydratase large subunit: leuC.
2-(6'-Methylthio)hexylmalic acid <=> 3-(6'-Methylthio)hexylmalic acid (R08641, EC 4.2.1.170). Catalysed by 3-isopropylmalate/(R)-2-methylmalate dehydratase large subunit: leuC.
2-(7'-Methylthio)heptylmalic acid <=> 3-(7'-Methylthio)heptylmalic acid (R08645, EC 4.2.1.170). Catalysed by 3-isopropylmalate/(R)-2-methylmalate dehydratase large subunit: leuC.

Modules complete in this genome:
Valine/isoleucine biosynthesis, pyruvate => valine / 2-oxobutanoate => isoleucine (M00019)
Ornithine biosynthesis, glutamate => ornithine (M00028)
Citrate cycle, first carbon oxidation, oxaloacetate => 2-oxoglutarate (M00010)
Citrate cycle, second carbon oxidation, 2-oxoglutarate => oxaloacetate (M00011)
Leucine biosynthesis, 2-oxoisovalerate => 2-oxoisocaproate (M00432)
Pyruvate oxidation, pyruvate => acetyl-CoA (M00307)
